A KEGG organism pathway
Organism: Psychromonas sp. CNPT3 (Prokaryotes > Bacteria > other Gammaproteobacteria > Psychromonas)
Projected from a reference pathway through KEGG orthologs, so not all of it need apply to this organism.

Reactions:
Acetaldehyde => Acetyl-CoA. Acetaldehyde + CoA + NAD+ <=> Acetyl-CoA + NADH + H+ (R00228, EC 1.2.1.10). Catalysed by acetaldehyde dehydrogenase / alcohol dehydrogenase: PCNPT3_01945.
Phenol => 4-Hydroxybenzoate. 4-Hydroxybenzoate <=> Phenol + CO2 (R01238, EC 4.1.1.61). Catalysed by flavin prenyltransferase: PCNPT3_10905.
1-Hydroxymethylnaphthalene => 1-Naphthaldehyde. 1-Hydroxymethylnaphthalene + NAD+ <=> 1-Naphthaldehyde + NADH + H+ (R06917, EC 1.1.1.1). Catalysed by S-(hydroxymethyl)glutathione dehydrogenase / alcohol dehydrogenase: PCNPT3_03310; acetaldehyde dehydrogenase / alcohol dehydrogenase: PCNPT3_01945; alcohol dehydrogenase: PCNPT3_04145.
(2-Naphthyl)methanol => 2-Naphthaldehyde. (2-Naphthyl)methanol + NAD+ <=> 2-Naphthaldehyde + NADH + H+ (R06927, EC 1.1.1.1). Catalysed by S-(hydroxymethyl)glutathione dehydrogenase / alcohol dehydrogenase: PCNPT3_03310; acetaldehyde dehydrogenase / alcohol dehydrogenase: PCNPT3_01945; alcohol dehydrogenase: PCNPT3_04145.

Name of this pathway: Degradation of aromatic compounds - Psychromonas sp. CNPT3
KEGG pathway psy01220
Class: Pathway map

Microorganisms are known to be capable of degrading diverse chemical substances including man-made chemicals in the environment that are mostly aromatic compounds. This diagram illustrates combination patterns of reaction modules for biodegradation of aromatic compounds, consisting of three main types of ring dihydroxylation modules, followed by meta- or ortho-cleavage modules, together with an optional preprocessing module for converting methyl group to carboxyl group on the aromatic ring.
